Organism: Homo sapiens
Category: Metabolite Pathway / Metabolic

Summary
A triglyceride (TG, triacylglycerol, TAG, or triacylglyceride) is an ester derived from glycerol and three fatty acids. Triglycerides are the main constituents of body fat in humans and other animals, as well as vegetable fat. They are also present in the blood to enable the bidirectional transference of adipose fat and blood glucose from the liver, and are a major component of human skin oils. (Wikipedia) De novo biosynthesis of triglycerides is also known as the phosphatidic acid pathway, and it is mainly associated with the liver and adipose tissue. All membrane-localized enzymes are coloured dark green in the image. First, dihydroxyacetone phosphate (or glycerone phosphate) from glycolysis is used by the cytosolic enzyme glycerol-3-phosphate dehydrogenase [NAD(+)] to synthesize sn-glycerol 3-phosphate. Second, the mitochondrial outer membrane enzyme glycerol-3-phosphate acyltransferase esterifies an acyl-group to the sn-1 position of sn-glycerol 3-phosphate to form 1-acyl-sn-glycerol 3-phosphate (lysophosphatidic acid or LPA). The next three steps are localized to the endoplasmic reticulum membrane. The enzyme 1-acyl-sn-glycerol-3-phosphate acyltransferase converts LPA into phosphatidic acid (1,2-diacyl-sn-glycerol 3-phosphate) by esterifying an acyl-group to the sn-2 position of the glycerol backbone. Next, magnesium-dependent phosphatidate phosphatase catalyzes the conversion of phosphatidic acid into diacylglycerol. Last, the enzyme diacylglycerol O-acyltransferase synthesizes triacylglycerol from diacylglycerol and a fatty acyl-CoA.

Proteins
Glycerol-3-phosphate acyltransferase 1, mitochondrial (GPAM, Q9HCL2); Glycerol-3-phosphate dehydrogenase [NAD(+)], cytoplasmic (GPD1, P21695); 1-acyl-sn-glycerol-3-phosphate acyltransferase alpha (AGPAT1, Q99943); Diacylglycerol O-acyltransferase 1 (DGAT1, O75907); Phosphatidate phosphatase LPIN1 (LPIN1, Q14693)

Metabolites
Clupanodonoyl-CoA; Coenzyme A; DG(18:0/22:5(7Z,10Z,13Z,16Z,19Z)/0:0); Dihomo-gamma-Linolenoyl-CoA; Dihydroxyacetone phosphate; Glycerol 3-phosphate; Hydrogen Ion; LPA(18:0/0:0); NAD; NADH; PA(18:0/22:5(7Z,10Z,13Z,16Z,19Z)); Phosphate; Stearoyl-CoA; TG(18:0/22:5(7Z,10Z,13Z,16Z,19Z)/20:3(8Z,11Z,14Z)); Water

Reactions
1. NADH + Dihydroxyacetone phosphate + Hydrogen Ion => NAD + Glycerol 3-phosphate; enzyme: Glycerol-3-phosphate dehydrogenase [NAD(+)], cytoplasmic (GPD1)
2. Stearoyl-CoA + Glycerol 3-phosphate => Coenzyme A + LPA(18:0/0:0); enzyme: Glycerol-3-phosphate acyltransferase 1, mitochondrial (GPAM)
3. Clupanodonoyl-CoA + LPA(18:0/0:0) => Coenzyme A + PA(18:0/22:5(7Z,10Z,13Z,16Z,19Z)); enzyme: 1-acyl-sn-glycerol-3-phosphate acyltransferase alpha (AGPAT1)
4. PA(18:0/22:5(7Z,10Z,13Z,16Z,19Z)) + Water => Phosphate + DG(18:0/22:5(7Z,10Z,13Z,16Z,19Z)/0:0); enzyme: Phosphatidate phosphatase LPIN1 (LPIN1)
5. Dihomo-gamma-Linolenoyl-CoA + DG(18:0/22:5(7Z,10Z,13Z,16Z,19Z)/0:0) => Coenzyme A + TG(18:0/22:5(7Z,10Z,13Z,16Z,19Z)/20:3(8Z,11Z,14Z)); enzyme: Diacylglycerol O-acyltransferase 1 (DGAT1)

Linked pathways
Glycolysis via Dihydroxyacetone phosphate

References
PMID 18238778, PMID 21873652, PMID 16214399, PMID 8944226, PMID 24549054, PMID 7772607, PMID 14702039, PMID 17974005

Pathway: De Novo Triacylglycerol Biosynthesis TG(18:0/22:5(7Z,10Z,13Z,16Z,19Z)/20:3(8Z,11Z,14Z)) (SMP0033032, PW033934)